One subsystem of Limosilactobacillus_ingluviei_MAG_02__testmultiplegenomes.RAST.fbamodel (TheMEMOLab/SalmonMicrobialGenomeAtlas_SMGA), a genome-scale metabolic model of Limosilactobacillus ingluviei: 7 reactions and 6 genes.
The model file names no subsystems; reactions are grouped by the subsystem or pathway that their identifiers have in BiGG, VMH, KEGG or MetaCyc, so a group may be only a fragment of its pathway.

- H2O + Acetyl-CoA + 3-Methyl-2-oxobutanoate -> CoA + H+ + 2-Isopropylmalate in the cytosol_0. acetyl CoA 3 methyl 2 oxobutanoate C acetyltransferase thioester hydrolysing carboxymethyl forming (EC 2.3.3.13, 4.1.3.12), encoded by Limosilactobacillus_ingluviei_MAG_02__testmultiplegenomes.RAST.CDS.279.
- 2-Isopropylmalate <-> H2O + 2-Isopropylmaleate in the cytosol_0. 2-Isopropylmalate hydro-lyase (EC 4.2.1.33), encoded by Limosilactobacillus_ingluviei_MAG_02__testmultiplegenomes.RAST.CDS.276 or (Limosilactobacillus_ingluviei_MAG_02__testmultiplegenomes.RAST.CDS.276 and Limosilactobacillus_ingluviei_MAG_02__testmultiplegenomes.RAST.CDS.277) or Limosilactobacillus_ingluviei_MAG_02__testmultiplegenomes.RAST.CDS.277.
- 3-Isopropylmalate <-> H2O + 2-Isopropylmaleate in the cytosol_0. 3-Isopropylmalate hydro-lyase (EC 4.2.1.33), encoded by Limosilactobacillus_ingluviei_MAG_02__testmultiplegenomes.RAST.CDS.276 or (Limosilactobacillus_ingluviei_MAG_02__testmultiplegenomes.RAST.CDS.277 and Limosilactobacillus_ingluviei_MAG_02__testmultiplegenomes.RAST.CDS.276) or Limosilactobacillus_ingluviei_MAG_02__testmultiplegenomes.RAST.CDS.277.
- NAD + 3-Isopropylmalate <-> NADH + H+ + 2-isopropyl-3-oxosuccinate in the cytosol_0. 3-Isopropylmalate:NAD+ oxidoreductase (EC 1.1.1.85), encoded by Limosilactobacillus_ingluviei_MAG_02__testmultiplegenomes.RAST.CDS.278.
- H+ + 2-isopropyl-3-oxosuccinate -> CO2 + 4MOP in the cytosol_0. 2-Oxo-4-methyl-3-carboxypentanoate decarboxylation, encoded by unknown gene.
- NADH + CO2 + 2-Oxobutyrate <-> NAD + D-erythro-3-Methylmalate in the cytosol_0. 2R 3S 3 methylmalate NAD plus oxidoreductase (EC 1.1.1.85), encoded by Limosilactobacillus_ingluviei_MAG_02__testmultiplegenomes.RAST.CDS.278.
- Pyruvate + H+ + 2-Oxobutyrate -> CO2 + 2-Aceto-2-hydroxybutanoate in the cytosol_0. pyruvate 2 oxobutanoate acetaldehydetransferase decarboxylating (EC 2.2.1.6), encoded by Limosilactobacillus_ingluviei_MAG_02__testmultiplegenomes.RAST.CDS.493 or Limosilactobacillus_ingluviei_MAG_02__testmultiplegenomes.RAST.CDS.1209.

Subsystem: Valine, leucine and isoleucine biosynthesis